One subsystem of Lactobacillus lindneri DSM 20690 = JCM 11027 strain DSM 20690 (Tjmoutinho/Lactobacillus), a genome-scale metabolic model of Fructilactobacillus lindneri DSM 20690 = JCM 11027: 3 reactions and 5 genes.
The model file names no subsystems; reactions are grouped by the subsystem or pathway that their identifiers have in BiGG, VMH, KEGG or MetaCyc, so a group may be only a fragment of its pathway.

1. (S)-3-Hydroxybutanoyl-CoA:NAD+ oxidoreductase, EC 1.1.1.211, 1.1.1.35
   NAD + (S)-3-Hydroxybutyryl-CoA <=> NADH + H+ + Acetoacetyl-CoA  (cytosol)
   Genes: 1122148_._7_._peg_._1063 or 1122148_._7_._peg_._1063

2. Acetyl-CoA:acetyl-CoA C-acetyltransferase, EC 2.3.1.9
   2 Acetyl-CoA <=> CoA + Acetoacetyl-CoA  (cytosol)
   Genes: 1122148_._7_._peg_._543 or 1122148_._7_._peg_._543

3. primary_alcohol:NAD+ oxidoreductase, EC 1.1.1.1, 1.1.1.71
   NAD + 1-Alcohol <=> NADH + H+ + RCHO  (cytosol)
   Genes: 1122148_._7_._peg_._580 or 1122148_._7_._peg_._766 or 1122148_._7_._peg_._767

Genes: 1122148_._7_._peg_._1063, 1122148_._7_._peg_._543, 1122148_._7_._peg_._580, 1122148_._7_._peg_._766, 1122148_._7_._peg_._767

Subsystem: Fatty Acid Degradation